One subsystem of AGORA2 Escherichia coli B str REL606, a genome-scale metabolic model of Escherichia coli B str REL606, version 2.01: 203 reactions and 71 genes (part 1 of 2).

- 1-Alkenyl-2-acylglycerol + CDPcholine ⇌ Choline plasmalogen + CMP + H+ in the cytosol. CDPcholine:1-alkenyl-2-acylglycerol cholinephosphotransferase, encoded by WP_012767739.1.
- 1-alkyl-sn-glycerol 3-phosphate(1-) + Acetyl-CoA + H+ ⇌ 2-Acetyl-1-alkyl-sn-glycero-3-phosphate + CoA in the cytosol. Acetyl-CoA:1-alkyl-sn-glycero-3-phosphate 2-O-acetyltransferase, encoded by WP_000989419.1 or ECB_RS09055.
- 14-methyl-hexa-decanoyl-ACP + CoA ⇌ acyl carrier protein + fa12coa,Anteiso-C17:0 CoA Anteisoheptadecanoyl-CoA in the cytosol. 14-methyl-hexa-decanoyl-ACP[acyl-carrier-protein] transferase (EC 2.3.1.180), encoded by ECB_RS05775.
- 2-methylbutanoyl-CoA(4-) + acyl carrier protein ⇌ 2-methylbutanoyl-ACP,2-methylbutyryl-ACP + CoA in the cytosol. 2-methylbutanoyl-CoA[acyl-carrier-protein] transferase (EC 2.3.1.180), encoded by ECB_RS05775.
- 12-methyl-tetra-decanoyl-ACP + CoA ⇌ acyl carrier protein + fa4coa,Anteiso-C15:0 CoA Anteisopentadecanoyl-CoA in the cytosol. 12-methyl-tetra-decanoyl-ACP[acyl-carrier-protein] transferase (EC 2.3.1.180), encoded by ECB_RS05775.
- acyl carrier protein + isobutyryl-CoA(4-) ⇌ 2-methylpropionyl-ACP,isobutyryl-ACP + CoA in the cytosol. 2-methylpropionyl-CoA[acyl-carrier-protein] transferase (EC 2.3.1.180), encoded by ECB_RS05775.
- 14-methyl-pentadecanoyl-ACP + CoA ⇌ acyl carrier protein + fa6coa,Iso-C16:0 CoA Isohexadecanoyl-CoA in the cytosol. 14-methyl-pentadecanoyl-ACP[acyl-carrier-protein] transferase (EC 2.3.1.180), encoded by ECB_RS05775.
- 15-methyl-hexa-decanoyl-ACP + CoA ⇌ acyl carrier protein + fa11coa, Iso-C17:0 CoA Isoheptadecanoyl-CoA in the cytosol. 15-methyl-hexa-decanoyl-ACP[acyl-carrier-protein] transferase (EC 2.3.1.180), encoded by ECB_RS05775.
- 13-methyl-tetra-decanoyl-ACP + CoA ⇌ acyl carrier protein + fa3coa,Iso-C15:0 CoA Isopentadecanoyl-CoA in the cytosol. 13-methyl-tetra-decanoyl-ACP[acyl-carrier-protein] transferase (EC 2.3.1.180), encoded by ECB_RS05775.
- 12-methyl-tridecanoyl-ACP + CoA ⇌ acyl carrier protein + fa1coa,Iso-C14:0 CoA Isotetradecanoyl-CoA in the cytosol. 12-methyl-tridecanoyl-ACP[acyl-carrier-protein] transferase (EC 2.3.1.180), encoded by ECB_RS05775.
- acyl carrier protein + Isovaleryl-CoA ⇌ 3-methylbutanoyl-ACP,isovaleryl-ACP + CoA in the cytosol. 3-methylbutanoyl-CoA[acyl-carrier-protein] transferase (EC 2.3.1.180), encoded by ECB_RS05775.
- CoA + Palmitoyl-ACP (n-C16:0ACP) ⇌ acyl carrier protein + Palmitoyl-CoA (n-C16:0CoA) in the cytosol. hexadecanoyl-ACP[acyl-carrier-protein] transferase (EC 2.3.1.180), encoded by ECB_RS05775.
- CoA + Octadecanoyl-ACP (n-C18:0ACP) ⇌ acyl carrier protein + Stearoyl-CoA (n-C18:0CoA) in the cytosol. stearyl-ACP[acyl-carrier-protein] transferase (EC 2.3.1.180), encoded by ECB_RS05775.
- CoA + Myristoyl-ACP (n-C14:0ACP) ⇌ acyl carrier protein + Tetradecanoyl-CoA (n-C14:0CoA) in the cytosol. tetradecanoyl-ACP[acyl-carrier-protein] transferase (EC 2.3.1.180), encoded by ECB_RS05775.
- 1-tetradecanoyl-sn-glycerol 3-phosphate + Tetradecanoyl-CoA (n-C14:0CoA) → CoA + 1,2-ditetradecanoyl-sn-glycerol 3-phosphate in the cytosol. myristoyl-1-acylglycerol-3-phosphate O-acyltransferase (EC 2.3.1.51), encoded by ECB_RS15275 or WP_000965712.1.
- CTP + H+ + 1,2-ditetradecanoyl-sn-glycerol 3-phosphate → CDP-1,2-ditetradecanoylglycerol + Diphosphate in the cytosol. CDP-diacylglycerol synthetase (n-C14:0) (EC 2.7.7.41), encoded by WP_000922446.1 or ECB_RS07245 or ECB_RS00900.
- CDP-1,2-ditetradecanoylglycerol + H2O → CMP + 2 H+ + 1,2-ditetradecanoyl-sn-glycerol 3-phosphate in the cytosol. CDP-Diacylglycerol pyrophostatase (n-C14:0) (EC 3.6.1.26), encoded by WP_000708994.1 or ECB_RS20170.
- CDP-1,2-ditetradecanoylglycerol + Glycerol 3-phosphate → CMP + H+ + Phosphatidylglycerophosphate (ditetradecanoyl, n-C14:0) in the cytosol. Phosphatidylglycerol synthase (n-C14:0) (EC 2.7.8.5), encoded by WP_001160187.1 or ECB_RS07240 or ECB_RS09935.
- H2O + Phosphatidylglycerophosphate (ditetradecanoyl, n-C14:0) → Phosphatidylglycerol (ditetradecanoyl, n-C14:0) + phosphate in the cytosol. phosphatidylglycerol phosphate phosphatase (n-C14:0) (EC 3.1.3.27), encoded by (ECB_RS01920 or WP_000154044.1) or (ECB_RS06670 or WP_001256538.1).
- 2 Phosphatidylglycerol (ditetradecanoyl, n-C14:0) ⇌ cardiolipin (tetratetradecanoyl, n-C14:0) + Glycerol in the cytosol. myristoyl-cardiolipin synthase (EC 2.7.8.-), encoded by ECB_RS06490 or ECB_RS04035.
- 2 Phosphatidylglycerol (dihexadecanoyl, n-C16:0) ⇌ cardiolipin (tetrahexadecanoyl, n-C16:0) + Glycerol in the cytosol. palmitoyl-cardiolipin synthase (EC 2.7.8.-), encoded by ECB_RS04035 or ECB_RS06490.
- 2 Phosphatidylglycerol (dioctadecanoyl, n-C18:0) ⇌ cardiolipin (tetraoctadecanoyl, n-C18:0) + Glycerol in the cytosol. stearoyl-cardiolipin synthase (EC 2.7.8.-), encoded by ECB_RS04035 or ECB_RS06490.
- 2 Phosphatidylglycerol (12-methyl-tetradecanoyl, anteiso-C15) ⇌ cardiolipin (12-methyl-tetradecanoyl, anteiso-C15) + Glycerol in the cytosol. anteisopentadecanoyl-cardiolipin synthase (EC 2.7.8.-), encoded by ECB_RS04035 or ECB_RS06490.
- 2 Phosphatidylglycerol (14-methyl-hexadecanoyl, anteiso-C17) ⇌ cardiolipin (14-methyl-hexadecanoyl, anteiso-C17) + Glycerol in the cytosol. anteisoheptadecanoyl-cardiolipin synthase (EC 2.7.8.-), encoded by ECB_RS04035 or ECB_RS06490.
- 2 Phosphatidylglycerol (12-methyltridecanoyl, iso-C14) ⇌ cardiolipin (12-methyl-tridecanoyl, iso-C14) + Glycerol in the cytosol. isotetradecanoyl-cardiolipin synthase (EC 2.7.8.-), encoded by ECB_RS04035 or ECB_RS06490.
- 2 Phosphatidylglycerol (13-methyltetradecanoyl, iso-C15) ⇌ cardiolipin (13-methyl-tetradecanoyl, iso-C15) + Glycerol in the cytosol. isopentadecanoyl-cardiolipin synthase (EC 2.7.8.-), encoded by ECB_RS04035 or ECB_RS06490.
- 2 Phosphatidylglycerol (14-methylpentadecanoyl, iso-C16) ⇌ cardiolipin (14-methyl-pentadecanoyl, iso-C16) + Glycerol in the cytosol. isohexadecanoyl-cardiolipin synthase (EC 2.7.8.-), encoded by ECB_RS06490 or ECB_RS04035.
- 2 Phosphatidylglycerol (15-methyl-hexadecanoyl, iso-C17) ⇌ cardiolipin (15-methyl-hexadecanoyl, iso-C17) + Glycerol in the cytosol. isoheptadecanoyl-cardiolipin synthase (EC 2.7.8.-), encoded by ECB_RS06490 or ECB_RS04035.
- Glycerol + NAD+ → glycerone + H+ + NADH in the cytosol. Glycerol dehydrogenase (EC 1.1.1.6), encoded by (WP_000374004.1 or ECB_RS20320 or ECB_RS02960) or (ECB_RS20320 or ECB_RS02960 or WP_000374004.1).
- ATP + Glycerol → ADP + Glycerol 3-phosphate + H+ in the cytosol. Glycerol Kinase (EC 2.7.1.30), encoded by WP_000136788.1 or ECB_RS20210.
- Dodecanoyl-ACP (n-C12:0ACP) + Glycerol 3-phosphate → 1-acyl-sn-glycerol 3-phosphate(2-) + acyl carrier protein in the cytosol. glycerol-3-phosphate acyltransferase (C12:0) (EC 2.3.1.15), encoded by (ECB_RS20820 or WP_001272796.1) or (ECB_RS15490 and ECB_RS05765).
- 1-acyl-sn-glycerol 3-phosphate(2-) + Dodecanoyl-ACP (n-C12:0ACP) → acyl carrier protein + 1,2-didodecanoyl-sn-glycerol 3-phosphate in the cytosol. 1-tetradecanoyl-sn-glycerol 3-phosphate O-acyltransferase (n-C12:0) (EC 2.3.1.51), encoded by ECB_RS15275 or WP_000965712.1.
- CTP + H+ + 1,2-didodecanoyl-sn-glycerol 3-phosphate → CDP-1,2-didodecanoylglycerol + Diphosphate in the cytosol. CDP-diacylglycerol synthetase (n-C12:0) (EC 2.7.7.41), encoded by ECB_RS07245 or ECB_RS00900 or WP_000922446.1.
- CDP-1,2-didodecanoylglycerol + H2O → CMP + 2 H+ + 1,2-didodecanoyl-sn-glycerol 3-phosphate in the cytosol. CDP-Diacylglycerol pyrophostatase (n-C12:0) (EC 3.6.1.26), encoded by ECB_RS20170 or WP_000708994.1.
- CDP-1,2-didodecanoylglycerol + Glycerol 3-phosphate → CMP + H+ + Phosphatidylglycerophosphate (didodecanoyl, n-C12:0) in the cytosol. Phosphatidylglycerol synthase (n-C12:0) (EC 2.7.8.5), encoded by WP_001160187.1 or ECB_RS09935 or ECB_RS07240.
- H2O + Phosphatidylglycerophosphate (didodecanoyl, n-C12:0) → Phosphatidylglycerol (didodecanoyl, n-C12:0) + phosphate in the cytosol. phosphatidylglycerol phosphate phosphatase (n-C14:0) (EC 3.1.3.27), encoded by (ECB_RS01920 or WP_000154044.1) or (ECB_RS06670 or WP_001256538.1).
- CDP-1,2-didodecanoylglycerol + L-serine → CMP + H+ + phosphatidylserine (didodecanoyl, n-C12:0) in the cytosol. Phosphatidylserine syntase (n-C12:0) (EC 2.7.8.8), encoded by ECB_RS13075.
- H+ + phosphatidylserine (didodecanoyl, n-C12:0) → CO2 + phosphatidylethanolamine (didodecanoyl, n-C12:0) in the cytosol. Phosphatidylserine decarboxylase (n-C12:0) (EC 4.1.1.65), encoded by ECB_RS21445.
- 1-acyl-sn-glycerol 3-phosphate(2-) + H2O → laurate + Glycerol 3-phosphate + H+ in the cytosol. Lysophospholipase L1 (2-acylglycerophosphotidate, n-C12:0) (EC 3.1.1.5), encoded by WP_000487654.1 or ECB_RS19605.
- Glycerol 3-phosphate + Myristoyl-ACP (n-C14:0ACP) → 1-tetradecanoyl-sn-glycerol 3-phosphate + acyl carrier protein in the cytosol. glycerol-3-phosphate acyltransferase (C14:0) (EC 2.3.1.15), encoded by (WP_001272796.1 or ECB_RS20820) or (ECB_RS15490 and ECB_RS05765).
- 1-tetradecanoyl-sn-glycerol 3-phosphate + Myristoyl-ACP (n-C14:0ACP) → acyl carrier protein + 1,2-ditetradecanoyl-sn-glycerol 3-phosphate in the cytosol. 1-tetradecanoyl-sn-glycerol 3-phosphate O-acyltransferase (n-C14:0) (EC 2.3.1.51), encoded by ECB_RS15275 or WP_000965712.1.
- 1-tetradecanoyl-sn-glycerol 3-phosphate + H2O → Glycerol 3-phosphate + H+ + tetradecanoate (n-C14:0) in the cytosol. Lysophospholipase L1 (2-acylglycerophosphotidate, n-C14:0) (EC 3.1.1.5), encoded by WP_000487654.1 or ECB_RS19605.
- Glycerol 3-phosphate + cis-tetradec-7-enoyl-[acyl-carrier protein] (n-C14:1) → 1-tetradec-7-enoyl-sn-glycerol 3-phosphate + acyl carrier protein in the cytosol. glycerol-3-phosphate acyltransferase (C14:1) (EC 2.3.1.15), encoded by (ECB_RS20820 or WP_001272796.1) or (ECB_RS15490 and ECB_RS05765).
- 1-tetradec-7-enoyl-sn-glycerol 3-phosphate + cis-tetradec-7-enoyl-[acyl-carrier protein] (n-C14:1) → acyl carrier protein + 1,2-ditetradec-7-enoyl-sn-glycerol 3-phosphate in the cytosol. 1-tetradec-7-enoyl-sn-glycerol 3-phosphate O-acyltransferase (n-C14:1) (EC 2.3.1.51), encoded by ECB_RS15275 or WP_000965712.1.
- CTP + H+ + 1,2-ditetradec-7-enoyl-sn-glycerol 3-phosphate → CDP-1,2-ditetradec-7-enoylglycerol + Diphosphate in the cytosol. CDP-diacylglycerol synthetase (n-C14:1) (EC 2.7.7.41), encoded by WP_000922446.1 or ECB_RS00900 or ECB_RS07245.
- CDP-1,2-ditetradec-7-enoylglycerol + H2O → CMP + 2 H+ + 1,2-ditetradec-7-enoyl-sn-glycerol 3-phosphate in the cytosol. CDP-Diacylglycerol pyrophostatase (n-C14:1) (EC 3.6.1.26), encoded by ECB_RS20170 or WP_000708994.1.
- CDP-1,2-ditetradec-7-enoylglycerol + Glycerol 3-phosphate → CMP + H+ + Phosphatidylglycerophosphate (ditetradec-7-enoyl, n-C14:1) in the cytosol. Phosphatidylglycerol synthase (n-C14:1) (EC 2.7.8.5), encoded by ECB_RS09935 or ECB_RS07240 or WP_001160187.1.
- H2O + Phosphatidylglycerophosphate (ditetradec-7-enoyl, n-C14:1) → Phosphatidylglycerol (ditetradec-7-enoyl, n-C14:1) + phosphate in the cytosol. phosphatidylglycerol phosphate phosphatase (n-C14:1) (EC 3.1.3.27), encoded by (WP_000154044.1 or ECB_RS01920) or (ECB_RS06670 or WP_001256538.1).
- CDP-1,2-ditetradec-7-enoylglycerol + L-serine → CMP + H+ + phosphatidylserine (ditetradec-7-enoyl, n-C14:1) in the cytosol. Phosphatidylserine syntase (n-C14:1) (EC 2.7.8.8), encoded by ECB_RS13075.
- H+ + phosphatidylserine (ditetradec-7-enoyl, n-C14:1) → CO2 + phosphatidylethanolamine (ditetradec-7-enoyl, n-C14:1) in the cytosol. Phosphatidylserine decarboxylase (n-C14:1) (EC 4.1.1.65), encoded by ECB_RS21445.
- 1-tetradec-7-enoyl-sn-glycerol 3-phosphate + H2O → Glycerol 3-phosphate + H+ + tetradecenoate (n-C14:1) in the cytosol. Lysophospholipase L1 (2-acylglycerophosphotidate, n-C14:1) (EC 3.1.1.5), encoded by WP_000487654.1 or ECB_RS19605.
- Glycerol 3-phosphate + Palmitoyl-ACP (n-C16:0ACP) → 1-hexadecanoyl-sn-glycerol 3-phosphate + acyl carrier protein in the cytosol. glycerol-3-phosphate acyltransferase (C16:0) (EC 2.3.1.15), encoded by (ECB_RS20820 or WP_001272796.1) or (ECB_RS05765 and ECB_RS15490).
- 1-hexadecanoyl-sn-glycerol 3-phosphate + Palmitoyl-CoA (n-C16:0CoA) → CoA + 1,2-dihexadecanoyl-sn-glycerol 3-phosphate in the cytosol. palmitoyl-1-acylglycerol-3-phosphate O-acyltransferase (EC 2.3.1.51), encoded by ECB_RS15275 or WP_000965712.1.
- CTP + H+ + 1,2-dihexadecanoyl-sn-glycerol 3-phosphate → CDP-1,2-dihexadecanoylglycerol + Diphosphate in the cytosol. CDP-diacylglycerol synthetase (n-C16:0) (EC 2.7.7.41), encoded by WP_000922446.1 or ECB_RS07245 or ECB_RS00900.
- CDP-1,2-dihexadecanoylglycerol + H2O → CMP + 2 H+ + 1,2-dihexadecanoyl-sn-glycerol 3-phosphate in the cytosol. CDP-Diacylglycerol pyrophostatase (n-C16:0) (EC 3.6.1.26), encoded by ECB_RS20170 or WP_000708994.1.
- CDP-1,2-dihexadecanoylglycerol + Glycerol 3-phosphate → CMP + H+ + Phosphatidylglycerophosphate (dihexadecanoyl, n-C16:0) in the cytosol. Phosphatidylglycerol synthase (n-C16:0) (EC 2.7.8.5), encoded by ECB_RS07240 or ECB_RS09935 or WP_001160187.1.
- H2O + Phosphatidylglycerophosphate (dihexadecanoyl, n-C16:0) → Phosphatidylglycerol (dihexadecanoyl, n-C16:0) + phosphate in the cytosol. phosphatidylglycerol phosphate phosphatase (n-C16:0) (EC 3.1.3.27), encoded by (WP_000154044.1 or ECB_RS01920) or (ECB_RS06670 or WP_001256538.1).
- CDP-1,2-dihexadecanoylglycerol + L-serine → CMP + H+ + phosphatidylserine (dihexadecanoyl, n-C16:0) in the cytosol. Phosphatidylserine syntase (n-C16:0) (EC 2.7.8.8), encoded by ECB_RS13075.
- H+ + phosphatidylserine (dihexadecanoyl, n-C16:0) → CO2 + phosphatidylethanolamine (dihexadecanoyl, n-C16:0) in the cytosol. Phosphatidylserine decarboxylase (n-C16:0) (EC 4.1.1.65), encoded by ECB_RS21445.
- 1-hexadecanoyl-sn-glycerol 3-phosphate + Palmitoyl-ACP (n-C16:0ACP) → acyl carrier protein + 1,2-dihexadecanoyl-sn-glycerol 3-phosphate in the cytosol. 1-hexadecanoyl-sn-glycerol 3-phosphate O-acyltransferase (n-C16:0) (EC 2.3.1.51), encoded by ECB_RS15275 or WP_000965712.1.
- 1-hexadecanoyl-sn-glycerol 3-phosphate + H2O → Glycerol 3-phosphate + H+ + Hexadecanoate (n-C16:0) in the cytosol. Lysophospholipase L1 (2-acylglycerophosphotidate, n-C16:0) (EC 3.1.1.5), encoded by WP_000487654.1 or ECB_RS19605.
- Glycerol 3-phosphate + cis-hexadec-9-enoyl-[acyl-carrier protein] (n-C16:1) → 1-hexadec-9-enoyl-sn-glycerol 3-phosphate + acyl carrier protein in the cytosol. glycerol-3-phosphate acyltransferase (C16:1) (EC 2.3.1.15), encoded by (ECB_RS20820 or WP_001272796.1) or (ECB_RS15490 and ECB_RS05765).
- 1-hexadec-9-enoyl-sn-glycerol 3-phosphate + cis-hexadec-9-enoyl-[acyl-carrier protein] (n-C16:1) → acyl carrier protein + 1,2-dihexadec-9-enoyl-sn-glycerol 3-phosphate in the cytosol. 1-hexadec-7-enoyl-sn-glycerol 3-phosphate O-acyltransferase (n-C16:1) (EC 2.3.1.51), encoded by ECB_RS15275 or WP_000965712.1.
- CTP + H+ + 1,2-dihexadec-9-enoyl-sn-glycerol 3-phosphate → CDP-1,2-dihexadec-9-enoylglycerol + Diphosphate in the cytosol. CDP-diacylglycerol synthetase (n-C16:1) (EC 2.7.7.41), encoded by WP_000922446.1 or ECB_RS00900 or ECB_RS07245.
- CDP-1,2-dihexadec-9-enoylglycerol + H2O → CMP + 2 H+ + 1,2-dihexadec-9-enoyl-sn-glycerol 3-phosphate in the cytosol. CDP-Diacylglycerol pyrophostatase (n-C16:1) (EC 3.6.1.26), encoded by ECB_RS20170 or WP_000708994.1.
- CDP-1,2-dihexadec-9-enoylglycerol + Glycerol 3-phosphate → CMP + H+ + Phosphatidylglycerophosphate (dihexadec-9-enoyl, n-C16:1) in the cytosol. Phosphatidylglycerol synthase (n-C16:1) (EC 2.7.8.5), encoded by ECB_RS09935 or ECB_RS07240 or WP_001160187.1.
- H2O + Phosphatidylglycerophosphate (dihexadec-9-enoyl, n-C16:1) → Phosphatidylglycerol (dihexadec-9-enoyl, n-C16:1) + phosphate in the cytosol. phosphatidylglycerol phosphate phosphatase (n-C16:1) (EC 3.1.3.27), encoded by (ECB_RS01920 or WP_000154044.1) or (ECB_RS06670 or WP_001256538.1).
- CDP-1,2-dihexadec-9-enoylglycerol + L-serine → CMP + H+ + phosphatidylserine (dihexadec-9-enoyl, n-C16:1) in the cytosol. Phosphatidylserine syntase (n-C16:1) (EC 2.7.8.8), encoded by ECB_RS13075.
- H+ + phosphatidylserine (dihexadec-9-enoyl, n-C16:1) → CO2 + phosphatidylethanolamine (dihexadec-9enoyl, n-C16:1) in the cytosol. Phosphatidylserine decarboxylase (n-C16:1) (EC 4.1.1.65), encoded by ECB_RS21445.
- 1-hexadec-9-enoyl-sn-glycerol 3-phosphate + H2O → Glycerol 3-phosphate + H+ + Hexadecenoate (n-C16:1) in the cytosol. Lysophospholipase L1 (2-acylglycerophosphotidate, n-C16:1) (EC 3.1.1.5), encoded by WP_000487654.1 or ECB_RS19605.
- Glycerol 3-phosphate + Octadecanoyl-ACP (n-C18:0ACP) → 1-octadecanoyl-sn-glycerol 3-phosphate + acyl carrier protein in the cytosol. glycerol-3-phosphate acyltransferase (C18:0) (EC 2.3.1.15), encoded by (WP_001272796.1 or ECB_RS20820) or (ECB_RS15490 and ECB_RS05765).
- 1-octadecanoyl-sn-glycerol 3-phosphate + Stearoyl-CoA (n-C18:0CoA) → CoA + 1,2-dioctadecanoyl-sn-glycerol 3-phosphate in the cytosol. stearoyl-1-acylglycerol-3-phosphate O-acyltransferase (EC 2.3.1.51), encoded by ECB_RS15275 or WP_000965712.1.
- CTP + H+ + 1,2-dioctadecanoyl-sn-glycerol 3-phosphate → CDP-1,2-dioctadecanoylglycerol + Diphosphate in the cytosol. CDP-diacylglycerol synthetase (n-C18:0) (EC 2.7.7.41), encoded by WP_000922446.1 or ECB_RS07245 or ECB_RS00900.
- CDP-1,2-dioctadecanoylglycerol + H2O → CMP + 2 H+ + 1,2-dioctadecanoyl-sn-glycerol 3-phosphate in the cytosol. CDP-Diacylglycerol pyrophostatase (n-C18:0) (EC 3.6.1.26), encoded by ECB_RS20170 or WP_000708994.1.
- CDP-1,2-dioctadecanoylglycerol + Glycerol 3-phosphate → CMP + H+ + Phosphatidylglycerophosphate (dioctadecanoyl, n-C18:0) in the cytosol. Phosphatidylglycerol synthase (n-C18:0) (EC 2.7.8.5), encoded by WP_001160187.1 or ECB_RS09935 or ECB_RS07240.
- H2O + Phosphatidylglycerophosphate (dioctadecanoyl, n-C18:0) → Phosphatidylglycerol (dioctadecanoyl, n-C18:0) + phosphate in the cytosol. phosphatidylglycerol phosphate phosphatase (n-C18:0) (EC 3.1.3.27), encoded by (WP_000154044.1 or ECB_RS01920) or (WP_001256538.1 or ECB_RS06670).
- CDP-1,2-dioctadecanoylglycerol + L-serine → CMP + H+ + phosphatidylserine (dioctadecanoyl, n-C18:0) in the cytosol. Phosphatidylserine syntase (n-C18:0) (EC 2.7.8.8), encoded by ECB_RS13075.
- H+ + phosphatidylserine (dioctadecanoyl, n-C18:0) → CO2 + phosphatidylethanolamine (dioctadecanoyl, n-C18:0) in the cytosol. Phosphatidylserine decarboxylase (n-C18:0) (EC 4.1.1.65), encoded by ECB_RS21445.
- 1-octadecanoyl-sn-glycerol 3-phosphate + Octadecanoyl-ACP (n-C18:0ACP) → acyl carrier protein + 1,2-dioctadecanoyl-sn-glycerol 3-phosphate in the cytosol. 1-octadecanoyl-sn-glycerol 3-phosphate O-acyltransferase (n-C18:0) (EC 2.3.1.51), encoded by WP_000965712.1 or ECB_RS15275.
- 1-octadecanoyl-sn-glycerol 3-phosphate + H2O → Glycerol 3-phosphate + H+ + octadecanoate (n-C18:0) in the cytosol. Lysophospholipase L1 (2-acylglycerophosphotidate, n-C18:0) (EC 3.1.1.5), encoded by WP_000487654.1 or ECB_RS19605.
- Glycerol 3-phosphate + cis-octadec-11-enoyl-[acyl-carrier protein] (n-C18:1) → 1-octadec-11-enoyl-sn-glycerol 3-phosphate + acyl carrier protein in the cytosol. glycerol-3-phosphate acyltransferase (C18:1) (EC 2.3.1.15), encoded by (WP_001272796.1 or ECB_RS20820) or (ECB_RS05765 and ECB_RS15490).
- 1-octadec-11-enoyl-sn-glycerol 3-phosphate + cis-octadec-11-enoyl-[acyl-carrier protein] (n-C18:1) → acyl carrier protein + 1,2-dioctadec-11-enoyl-sn-glycerol 3-phosphate in the cytosol. 1-octadec-7-enoyl-sn-glycerol 3-phosphate O-acyltransferase (n-C18:1) (EC 2.3.1.51), encoded by WP_000965712.1 or ECB_RS15275.
- CTP + H+ + 1,2-dioctadec-11-enoyl-sn-glycerol 3-phosphate → CDP-1,2-dioctadec-11-enoylglycerol + Diphosphate in the cytosol. CDP-diacylglycerol synthetase (n-C18:1) (EC 2.7.7.41), encoded by ECB_RS00900 or ECB_RS07245 or WP_000922446.1.
- CDP-1,2-dioctadec-11-enoylglycerol + H2O → CMP + 2 H+ + 1,2-dioctadec-11-enoyl-sn-glycerol 3-phosphate in the cytosol. CDP-Diacylglycerol pyrophostatase (n-C18:1) (EC 3.6.1.26), encoded by ECB_RS20170 or WP_000708994.1.
- CDP-1,2-dioctadec-11-enoylglycerol + Glycerol 3-phosphate → CMP + H+ + Phosphatidylglycerophosphate (dioctadec-11-enoyl, n-C18:1) in the cytosol. Phosphatidylglycerol synthase (n-C18:1) (EC 2.7.8.5), encoded by WP_001160187.1 or ECB_RS07240 or ECB_RS09935.
- H2O + Phosphatidylglycerophosphate (dioctadec-11-enoyl, n-C18:1) → Phosphatidylglycerol (dioctadec-11-enoyl, n-C18:1) + phosphate in the cytosol. phosphatidylglycerol phosphate phosphatase (n-C18:1) (EC 3.1.3.27), encoded by (ECB_RS01920 or WP_000154044.1) or (WP_001256538.1 or ECB_RS06670).
- CDP-1,2-dioctadec-11-enoylglycerol + L-serine → CMP + H+ + phosphatidylserine (dioctadec-11-enoyl, n-C18:1) in the cytosol. Phosphatidylserine syntase (n-C18:1) (EC 2.7.8.8), encoded by ECB_RS13075.
- H+ + phosphatidylserine (dioctadec-11-enoyl, n-C18:1) → CO2 + phosphatidylethanolamine (dioctadec-11-enoyl, n-C18:1) in the cytosol. Phosphatidylserine decarboxylase (n-C18:1) (EC 4.1.1.65), encoded by ECB_RS21445.
- 1-octadec-11-enoyl-sn-glycerol 3-phosphate + H2O → Glycerol 3-phosphate + H+ + octadecenoate (n-C18:1) in the cytosol. Lysophospholipase L1 (2-acylglycerophosphotidate, n-C18:1) (EC 3.1.1.5), encoded by ECB_RS19605 or WP_000487654.1.
- fa4coa,Anteiso-C15:0 CoA Anteisopentadecanoyl-CoA + Glycerol 3-phosphate + H+ → 1-anteisopentadecanoyl-sn-glycerol 3-phosphate (12-methyl-tetradecanoyl, anteiso-C15) + CoA in the cytosol. anteisopentadecanoyl-glycerol-3-phosphate O-acyltransferase (EC 2.3.1.15), encoded by (ECB_RS20820 or WP_001272796.1) or (ECB_RS05765 and ECB_RS15490).
- 1-anteisopentadecanoyl-sn-glycerol 3-phosphate (12-methyl-tetradecanoyl, anteiso-C15) + fa4coa,Anteiso-C15:0 CoA Anteisopentadecanoyl-CoA → CoA + H+ + 1,2-dianteisopentadecanoyl-sn-glycerol 3-phosphate (12-methyl-tetradecanoyl, anteiso-C15) in the cytosol. anteisopentadecanoyl-1-acylglycerol-3-phosphate O-acyltransferase (EC 2.3.1.51), encoded by ECB_RS15275 or WP_000965712.1.
- CTP + H+ + 1,2-dianteisopentadecanoyl-sn-glycerol 3-phosphate (12-methyl-tetradecanoyl, anteiso-C15) → CDP-1,2-dianteisopentadecanoylglycerol (12-methyl-tetradecanoyl, anteiso-C15) + Diphosphate in the cytosol. anteisopentadecanoyl-phosphatidate cytidylyltransferase (EC 2.7.7.41), encoded by ECB_RS07245 or ECB_RS00900 or WP_000922446.1.
- CDP-1,2-dianteisopentadecanoylglycerol (12-methyl-tetradecanoyl, anteiso-C15) + Glycerol 3-phosphate → CMP + H+ + Phosphatidylglycerophosphate (12-methyl-tetradecanoyl, anteiso-C15) in the cytosol. anteisopentadecanoyl-CDPdiacylglycerolsn-glycerol-3-phosphate 3-phosphatidyltransferase (EC 2.7.8.5), encoded by ECB_RS09935 or ECB_RS07240 or WP_001160187.1.
- H2O + Phosphatidylglycerophosphate (12-methyl-tetradecanoyl, anteiso-C15) → Phosphatidylglycerol (12-methyl-tetradecanoyl, anteiso-C15) + phosphate in the cytosol. anteisopentadecanoyl-Phosphatidylglycerophosphate phosphohydrolase (EC 3.1.3.27), encoded by (ECB_RS01920 or WP_000154044.1) or (ECB_RS06670 or WP_001256538.1).
- CDP-1,2-dianteisopentadecanoylglycerol (12-methyl-tetradecanoyl, anteiso-C15) + L-serine → CMP + H+ + Phosphatidylserine (12-methyl-tetradecanoyl, anteiso-C15) in the cytosol. anteisopentadecanoyl-CDPdiacylglycerol-serine O-phosphatidyltransferase (EC 2.7.8.8), encoded by ECB_RS13075.
- H+ + Phosphatidylserine (12-methyl-tetradecanoyl, anteiso-C15) → CO2 + Phosphatidylethanolamine (12-methyl-tetradecanoyl, anteiso-C15) in the cytosol. anteisopentadecanoyl-phosphatidylserine decarboxylase (EC 4.1.1.65), encoded by ECB_RS21445.
- fa12coa,Anteiso-C17:0 CoA Anteisoheptadecanoyl-CoA + Glycerol 3-phosphate → 1-anteisoheptadecanoyl-sn-glycerol 3-phosphate (14-methyl-hexadecanoyl, anteiso-C17) + CoA in the cytosol. anteisoheptadecanoyl-glycerol-3-phosphate O-acyltransferase (EC 2.3.1.15), encoded by (ECB_RS20820 or WP_001272796.1) or (ECB_RS15490 and ECB_RS05765).
- 1-anteisoheptadecanoyl-sn-glycerol 3-phosphate (14-methyl-hexadecanoyl, anteiso-C17) + fa12coa,Anteiso-C17:0 CoA Anteisoheptadecanoyl-CoA → CoA + 1,2-dianteisoheptadecanoyl-sn-glycerol 3-phosphate (14-methyl-hexadecanoyl, anteiso-C17) in the cytosol. anteisoheptadecanoyl-1-acylglycerol-3-phosphate O-acyltransferase (EC 2.3.1.51), encoded by ECB_RS15275 or WP_000965712.1.
- CTP + H+ + 1,2-dianteisoheptadecanoyl-sn-glycerol 3-phosphate (14-methyl-hexadecanoyl, anteiso-C17) → CDP-1,2-dianteisoheptadecanoylglycerol (14-methyl-hexadecanoyl, anteiso-C17) + Diphosphate in the cytosol. anteisoheptadecanoyl-phosphatidate cytidylyltransferase (EC 2.7.7.41), encoded by WP_000922446.1 or ECB_RS07245 or ECB_RS00900.
- CDP-1,2-dianteisoheptadecanoylglycerol (14-methyl-hexadecanoyl, anteiso-C17) + Glycerol 3-phosphate → CMP + H+ + Phosphatidylglycerophosphate (14-methyl-hexadecanoyl, anteiso-C17) in the cytosol. anteisoheptadecanoyl-CDPdiacylglycerolsn-glycerol-3-phosphate 3-phosphatidyltransferase (EC 2.7.8.5), encoded by WP_001160187.1 or ECB_RS07240 or ECB_RS09935.
- H2O + Phosphatidylglycerophosphate (14-methyl-hexadecanoyl, anteiso-C17) → Phosphatidylglycerol (14-methyl-hexadecanoyl, anteiso-C17) + phosphate in the cytosol. anteisoheptadecanoyl-Phosphatidylglycerophosphate phosphohydrolase (EC 3.1.3.27), encoded by (WP_000154044.1 or ECB_RS01920) or (WP_001256538.1 or ECB_RS06670).
- CDP-1,2-dianteisoheptadecanoylglycerol (14-methyl-hexadecanoyl, anteiso-C17) + L-serine → CMP + H+ + Phosphatidylserine (14-methyl-hexadecanoyl, anteiso-C17) in the cytosol. anteisoheptadecanoyl-CDPdiacylglycerol-serine O-phosphatidyltransferase (EC 2.7.8.8), encoded by ECB_RS13075.
- H+ + Phosphatidylserine (14-methyl-hexadecanoyl, anteiso-C17) → CO2 + Phosphatidylethanolamine (14-methyl-hexadecanoyl, anteiso-C17) in the cytosol. anteisoheptadecanoyl-phosphatidylserine decarboxylase (EC 4.1.1.65), encoded by ECB_RS21445.

Subsystem: Glycerophospholipid metabolism